Cysteine and methionine metabolism in Homo sapiens
Subsystem of Generic genome-scale metabolic model of Homo sapiens (QuantitativeBiology/ai-hackathon-humangem), a genome-scale metabolic model of Homo sapiens. It holds 46 reactions and 42 genes.

1. S-Adenosyl-L-homocysteine hydrolase (MAR03877), EC 3.13.2.1
   H2O + SAH => adenosine + homocysteine  (cytosol)
   Genes: AHCY or AHCYL2
   Evidence: PMID 8093102

2. L-serine hydro-lyase (adding homocysteine (MAR03879), EC 4.2.1.22
   homocysteine + serine => H2O + L-cystathionine  (cytosol)
   Genes: CBS
   Evidence: PMID 681363

3. L-cystathionine cysteine-lyase (deaminating (MAR03881), EC 4.4.1.1
   H2O + L-cystathionine => 2-oxobutyrate + cysteine + H+ + NH3  (cytosol)
   Genes: CTH
   Evidence: PMID 10212249, 629532

4. L-Cysteine:2-oxoglutarate aminotransferase (MAR03912), EC 2.6.1.1, 2.6.1.3
   AKG + cysteine <=> glutamate + mercaptopyruvate  (cytosol)
   Genes: GOT1 or GOT2
   Evidence: PMID 7426616, 7719646

5. tyrosine aminotransferase (4-methylthio-2-oxobutanoic acid) (MAR05391), EC 2.6.1.5
   4-methylthio-2-oxobutanoic acid + glutamate => AKG + methionine  (cytosol)
   Genes: TAT

6. L-cysteate:2-oxoglutarate aminotransferase (MAR08066), EC 2.6.1.1, 2.6.1.3
   3-sulfopyruvate + glutamate <=> AKG + L-cysteate  (cytosol)
   Genes: GOT1 or GOT2

7. ATP:L-methionine S-adenosyltransferase (MAR03875), EC 2.5.1.6
   ATP + H2O + methionine => Pi + PPi + SAM  (cytosol)
   Genes: MAT1A or MAT2A
   Evidence: PMID 7213623

8. aminoacylase (N-acetylmethionine) (MAR03919), EC 3.5.1.14
   H2O + N-acetylmethionine <=> acetate + methionine  (cytosol)
   Genes: ACY1
   Evidence: PMID 9518469

9. L-Methionine:oxygen oxidoreductase (deaminating) (MAR05390), EC 1.4.3.2
   H2O + methionine + O2 => 4-methylthio-2-oxobutanoic acid + H+ + H2O2 + NH3  (cytosol)
   Genes: IL4I1

10. glutamine transaminase K (4-methylthio-2-oxobutanoate) (MAR08607), EC 2.6.1.117, 2.6.1.64
   4-methylthio-2-oxobutanoic acid + glutamine => 2-oxoglutaramate + methionine  (cytosol)
   Genes: KYAT1

11. Methionine Transaminase (MAR09953), EC 3.1.1.3
   methionine + pyruvate <=> 4-methylthio-2-oxobutanoic acid + alanine  (cytosol)
   Evidence: PMID 1770796, 3689352, 7848263, 619045

12. Methionine Decarboxylase (MAR09954), EC 3.1.1.3
   4-methylthio-2-oxobutanoic acid + H+ => CO2 + 3-Methyl-Thio-Propionate  (cytosol)
   Evidence: PMID 100496, 619045

13. 3-mercaptopyruvate:sulfide sulfurtransferase (MAR06515), EC 2.8.1.2
   mercaptopyruvate + sulfite => pyruvate + thiosulfate  (cytosol)
   Genes: MPST or TST

14. 3-mercaptopyruvate sulfurtransferase (hydrogen-cyanide) (MAR06518), EC 2.8.1.2
   hydrogen-cyanide + mercaptopyruvate => H+ + pyruvate + thiocyanate  (cytosol)
   Genes: MPST or TST

15. peroxidase (thiocyanate) (MAR06523), EC 1.11.1.7, 1.2.4.4, 1.8.1.4
   H+ + H2O2 + thiocyanate <=> H2O + hypothiocyanite  (cytosol)
   Genes: EPX or LPO
   Evidence: PMID 11013238, 31989833

16. 3-Mercaptolactate:NAD+ oxidoreductase (MAR06519), EC 1.1.1.27
   3-mercaptolactate + NAD+ <=> H+ + mercaptopyruvate + NADH  (cytosol)
   Genes: LDHB or LDHC or LDHAL6A or LDHAL6B

17. thioredoxin-disulfide reductase (NADPH) (cystine) (MAR03995), EC 1.8.1.9
   cystine + H+ + NADPH <=> 2 cysteine + NADP+  (cytosol)
   Genes: TXNRD2 or TXNRD3 or TXNRD1
   Evidence: PMID 18042542

18. L-cysteine:NAD+ oxidoreductase (MAR03996), EC 1.8.1.6
   cystine + H+ + NADH <=> 2 cysteine + NAD+  (cytosol)

19. L-cysteine hydrogen-sulfide-lyase (deaminating (MAR04302), EC 4.4.1.1, 4.4.1.13
   cysteine + H2O => 2 H+ + H2S + NH3 + pyruvate  (cytosol)
   Genes: CTH
   Evidence: PMID 10212249, 629532

20. L-serine hydro-lyase (adding hydrogen sulfide, L-cysteine-forming) (MAR04323), EC 4.2.1.22
   H+ + H2S + serine => cysteine + H2O  (cytosol)
   Genes: CBS
   Evidence: PMID 681363

21. cystine to cysteine conversion (MAR08682)
   cystine + 2 GSH <=> 2 cysteine + GSSG  (cytosol)

22. 3-mercaptolactate oxidation (MAR08685)
   3-mercaptolactate + cysteine + NAD+ => 3-mercaptolactate-cysteine-disulfide + H+ + NADH  (cytosol)

23. Formation of Sulfocysteine (MAR08993)
   cystine + H+ + sulfite <=> cysteine + S-Sulfo-L-Cysteine  (cytosol)
   Evidence: PMID 2621485

24. Formation of Homocystine (MAR11299)
   2 GSH + L-Homocystine <=> GSSG + 2 homocysteine  (cytosol)
   Evidence: PMID 6808450, 24302617

25. 5-methyltetrahydrofolate:L-homocysteine S-methyltransferase (MAR03917), EC 2.1.1.13
   5-methyl-THF + homocysteine => H+ + methionine + THF  (cytosol)
   Genes: MTR
   Evidence: PMID 7961628, 9013615

26. arylesterase (homocysteine-thiolactone) (MAR03920), EC 3.1.1.2
   H2O + homocysteine-thiolactone <=> H+ + homocysteine  (cytosol)
   Genes: PON1 or PON3 or PON2
   Evidence: PMID 12234471, 11226414

27. N-acetylglutamate synthase (N-acetyl-L-cystathionine) (MAR03922), EC 2.3.1.1
   CoA + H+ + N-acetyl-L-cystathionine <=> acetyl-CoA + L-cystathionine  (mitochondria)
   Genes: NAGS
   Evidence: PMID 7126172

28. N-acetylglutamate synthase (N-acetylmethionine) (MAR05418), EC 2.3.1.1
   CoA + H+ + N-acetylmethionine <=> acetyl-CoA + methionine  (mitochondria)
   Genes: NAGS
   Evidence: PMID 12594532, 12459178

29. N-acetylglutamate synthase (N-acetyl-L-cysteine) (MAR05419), EC 2.3.1.1
   CoA + H+ + N-acetyl-L-cysteine <=> acetyl-CoA + cysteine  (mitochondria)
   Genes: NAGS
   Evidence: PMID 8898873, 7126172

30. L-Cysteine:2-oxoglutarate aminotransferase (MAR08684), EC 2.6.1.1
   AKG + cysteine <=> glutamate + mercaptopyruvate  (mitochondria)
   Genes: GOT2

31. L-cysteate:2-oxoglutarate aminotransferase (MAR08067), EC 2.6.1.1, 2.6.1.3
   3-sulfopyruvate + glutamate <=> AKG + L-cysteate  (mitochondria)
   Genes: GOT2

32. S-Adenosyl-L-methionine:DNA (cytosine-5-)-methyltransferase (MAR04072), EC 2.1.1.37
   DNA + SAM => DNA-5-methylcytosine + H+ + SAH  (cytosol)
   Genes: (DNMT3B and DNMT1) or TRDMT1 or DNMT3A or DNMT3L

33. sulfotransferase (thioredoxin) (MAR05381), EC 2.8.2.-
   PAPS + thioredoxin => 2 H+ + oxidized thioredoxin + PAP + sulfite  (cytosol)
   Genes: SULT1A3

34. 5-methylthio-5-deoxy-D-ribose-1-phosphate ketol-isomerase (MAR05385), EC 5.3.1.23
   methylthioribose-1p => S-methyl-5-thio-D-ribulose-1-phosphate  (cytosol)
   Genes: MRI1

35. S-methyl-5-thio-D-ribulose-1-phosphate hydro-lyase (MAR05386), EC 4.2.1.109
   S-methyl-5-thio-D-ribulose-1-phosphate => 2,3-diketo-5-methylthiopentyl-1-phosphate + H2O  (cytosol)
   Genes: APIP

36. Acireductone Synthase (MAR05387), EC 3.1.3.77
   2,3-diketo-5-methylthiopentyl-1-phosphate + H2O => 1,2-dihydroxy-5-(methylthio)pent-1-en-3-one + Pi  (cytosol)
   Genes: ENOPH1
   Evidence: PMID 21749716

37. acireductone dioxygenase (MAR05388), EC 1.13.11.53
   1,2-dihydroxy-5-(methylthio)pent-1-en-3-one + O2 => 3-(methylthio)propionic acid + CO + formate + 2 H+  (cytosol)
   Genes: ADI1

38. Acireductone Dixoygenase 1 (MAR05389), EC 1.13.11.54
   1,2-dihydroxy-5-(methylthio)pent-1-en-3-one + O2 => 4-methylthio-2-oxobutanoic acid + formate + 2 H+  (cytosol)
   Genes: ADI1
   Evidence: PMID 21749716

39. thiosulfate:cyanide sulfurtranserase (MAR06520), EC 2.8.1.1
   hydrogen-cyanide + thiosulfate <=> H+ + sulfite + thiocyanate  (mitochondria)
   Genes: MPST or TST
   Evidence: PMID 1953758, 9070219

40. Sulfite:oxygen oxidoreductase (MAR04189), EC 1.8.3.1
   H2O + O2 + sulfite => H2O2 + sulfate  (mitochondria)
   Genes: SUOX
   Evidence: PMID 12763039, 16475804, 17459792

41. sulfotransferase (dehydroalanine) (MAR08062), EC 2.8.2.1
   dehydroalanine + NADPH + PAPS => L-cysteate + NADP+ + PAP  (cytosol)
   Genes: SULT1A3

42. (R)-2-hydroxyacid:NAD+ oxidoreductase (MAR08068), EC 1.1.1.37
   (S)-3-sulfolactate + NAD+ <=> 3-sulfopyruvate + H+ + NADH  (cytosol)
   Genes: MDH1 or MDH1B

43. (R)-2-hydroxyacid:NAD+ oxidoreductase (MAR08069), EC 1.1.1.37
   (S)-3-sulfolactate + NAD+ <=> 3-sulfopyruvate + H+ + NADH  (mitochondria)
   Genes: MDH2

44. S-adenosyl-L-methionine:DNA (cytosine-5-)-methyltransferase (MAR08641), EC 2.1.1.37
   DNA + SAM => DNA-5-methylcytosine + H+ + SAH  (nucleus)
   Genes: (DNMT3B and DNMT1) or TRDMT1 or DNMT3A or DNMT3L

45. L-cystine thiocysteine-lyase (deaminating (MAR08683), EC 4.4.1.1, 4.4.1.13, 4.4.1.35
   cystine + H2O => H+ + NH3 + pyruvate + thiocysteine  (cytosol)
   Genes: CTH

46. Hypotaurine Oxidase, Extracellular (MAR08974)
   2 hypotaurine + O2 => 2 taurine  (extracellular)

Genes: MAT1A, MAT2A, AHCY, AHCYL2, CBS, CTH, GOT1, GOT2, MTR, ACY1, PON1, PON3, PON2, NAGS, TXNRD2, TXNRD3, TXNRD1, DNMT3B, DNMT1, TRDMT1, DNMT3A, DNMT3L, SUOX, SULT1A3, MRI1, APIP, ENOPH1, ADI1, IL4I1, TAT, MPST, TST, LDHB, LDHC, LDHAL6A, LDHAL6B, EPX, LPO, MDH1, MDH1B, MDH2, KYAT1